One subsystem of C_symbiosum (DriesClose/Validation-PaRMMoSaHN), a genome-scale metabolic model of an organism or community that the file does not name: 4 reactions and 4 genes.

1. D-Ribose 1,5-phosphomutase, EC 5.4.2.7, 2.7.5.6
   Ribose 1-phosphate <-> ribose-5-phosphate  (cytosol)
   Genes: NOEMGP_05600 or NOEMGP_11010

2. 2-Deoxy-D-ribose 1-phosphate 1,5-phosphomutase, EC 5.4.2.7, 2.7.5.6
   deoxyribose-1-phosphate <-> deoxyribose-5-phosphate  (cytosol)
   Genes: NOEMGP_05600

3. 2-deoxy-D-ribose-5-phosphate acetaldehyde-lyase (D-glyceraldehyde-3-phosphate-forming), EC 4.1.2.4
   deoxyribose-5-phosphate <-> Acetaldehyde + Glyceraldehyde3-phosphate  (cytosol)
   Genes: NOEMGP_01000 or NOEMGP_05595

4. D-Ribose 1,5-phosphomutase, EC 5.4.2.7, 2.7.5.6
   Ribose 1-phosphate <-> alpha-D-Ribose 5-phosphate  (cytosol)
   Genes: NOEMGP_05600 or NOEMGP_11010

Genes: NOEMGP_05600, NOEMGP_11010, NOEMGP_01000, NOEMGP_05595

Subsystem: 2'-deoxy-alpha-D-ribose 1-phosphate degradation